Tyrosine metabolism in Lactobacillus johnsonii
Subsystem of Lactobacillus johnsonii strain UMNLJ50 (Tjmoutinho/Lactobacillus), a genome-scale metabolic model of Lactobacillus johnsonii. It holds 4 reactions and 3 genes.
The model file names no subsystems; reactions are grouped by the subsystem or pathway that their identifiers have in BiGG, VMH, KEGG or MetaCyc, so a group may be only a fragment of its pathway.

reaction | equation | compartment | EC | gene rule | PMID
L-tyrosine carboxy-lyase (tyramine-forming) | H+ + L-Tyrosine => CO2 + Tyramine | cytosol | 4.1.1.25, 4.1.1.28 | 33959_._339_._peg_._1119 | -
3,4-Dihydroxy-L-phenylalanine carboxy-lyase | H+ + L-Dopa <=> CO2 + Dopamine | cytosol | 4.1.1.25, 4.1.1.28 | 33959_._339_._peg_._1119 | -
4-Hydroxyphenylpyruvate:oxygen oxidoreductase (decarboxylating) | O2 + 2 p-hydroxyphenylpyruvate <=> 2 CO2 + 2 4-Hydroxyphenylacetate | cytosol | 1.2.3.13 | 33959_._339_._peg_._118 | -
3,4-Dihydroxyphenylethyleneglycol:NAD+ oxidoreductase | NAD + 3,4-Dihydroxyphenylethyleneglycol <=> NADH + H+ + 3,4-Dihydroxymandelaldehyde | cytosol | 1.1.1.1 | 33959_._339_._peg_._648 | -

Genes: 33959_._339_._peg_._1119, 33959_._339_._peg_._118, 33959_._339_._peg_._648